AGORA2 Enterococcus faecalis TX2141: Terpenoid backbone biosynthesis
Organism: Enterococcus faecalis TX2141
11 reactions and 13 genes.

reaction | equation | compartment | EC | gene rule | PMID
GGTT: geranylgeranyltranstransferase | 2-trans,6-trans,10-trans-geranylgeranyl diphosphate(3-) + Isopentenyl diphosphate -> all-trans-Pentaprenyl diphosphate + Diphosphate | cytosol | 2.5.1.81 | (HMPREF9495_RS13700 or HMPREF9495_RS17265) or HMPREF9495_RS13705 | -
PPTT: trans-pentaprenyltranstransferase | Isopentenyl diphosphate + all-trans-Pentaprenyl diphosphate -> all-trans-Hexaprenyl diphosphate + Diphosphate | cytosol | 2.5.1.90 | (HMPREF9495_RS17265 or HMPREF9495_RS13700) or HMPREF9495_RS13705 | -
HEXTT: trans-hexaprenyltranstransferase | all-trans-Hexaprenyl diphosphate + Isopentenyl diphosphate -> all-trans-Heptaprenyl diphosphate + Diphosphate | cytosol | 2.5.1.30 | HMPREF9495_RS13705 and (HMPREF9495_RS17265 or HMPREF9495_RS13700) | -
HETT: all-trans-Heptaprenyltransferase | all-trans-Heptaprenyl diphosphate + Isopentenyl diphosphate -> all-trans-Octaprenyl diphosphate + Diphosphate | cytosol | 2.5.1.90 | - | -
LCNGDMAT: dimethylallyl-diphosphate:leachianone-G 2-dimethylallyltransferase | Dimethylallyl diphosphate + Leachianone G <-> Diphosphate + Sophoraflavanone G | cytosol | - | HMPREF9495_RS17490 | -
MEPCT: 2-C-methyl-D-erythritol 4-phosphate cytidylyltransferase | 2-C-methyl-D-erythritol 4-phosphate + CTP + proton -> 4-(cytidine 5-diphospho)-2-C-methyl-D-erythritol + Diphosphate | cytosol | 2.7.7.60 | HMPREF9495_RS17530 or WP_002410863.1 or WP_002378508.1 | -
CDPMEK: 4-(cytidine 5-diphospho)-2-C-methyl-D-erythritol kinase | 4-(cytidine 5-diphospho)-2-C-methyl-D-erythritol + ATP -> 2-phospho-4-(cytidine 5-diphospho)-2-C-methyl-D-erythritol + ADP + proton | cytosol | 2.7.1.148 | HMPREF9495_RS15940 | -
MECDPS: 2-C-methyl-D-erythritol 2,4-cyclodiphosphate synthase | 2-phospho-4-(cytidine 5-diphospho)-2-C-methyl-D-erythritol -> 2-C-methyl-D-erythritol 2,4-cyclodiphosphate + CMP | cytosol | 4.6.1.12 | WP_002356052.1 or HMPREF9495_RS15985 | -
NGNDMAT: dimethylallyl-diphosphate:naringenin 8-dimethylallyltransferase | Dimethylallyl diphosphate + Naringenin <-> Flavaprenin + Diphosphate | cytosol | - | WP_002358958.1 or HMPREF9495_RS13730 | -
PCYSOR: S-prenyl-L-cysteine:oxygen oxidoreductase | Water + O2 + Prenyl-L-cysteine -> L-cysteine + Hydrogen peroxide + Prenal | cytosol | - | WP_002357448.1 | -
PREN: prenyl transferase | Farnesyl diphosphate + 4 Isopentenyl diphosphate -> all-trans-Heptaprenyl diphosphate + 4 Diphosphate | cytosol | 2.5.1.30 | - | -

Genes: HMPREF9495_RS15940, HMPREF9495_RS13700, HMPREF9495_RS17265, HMPREF9495_RS13705, HMPREF9495_RS17490, WP_002356052.1, HMPREF9495_RS15985, HMPREF9495_RS17530, WP_002410863.1, WP_002378508.1, WP_002358958.1, HMPREF9495_RS13730, WP_002357448.1